One subsystem of Path2Models BMID000000140489, a genome-scale metabolic model of Cyclobacterium marinum (strain ATCC 25205 / DSM 745): 17 reactions and 27 genes.
The model assigns no subsystems; reactions are grouped by the KEGG pathway of their KEGG reaction, so a group may be only a fragment of its pathway. Arrows are two-way because the pipeline did not curate directions.

1. Butanoyl-CoA:oxygen 2-oxidoreductase, EC 1.3.3.6, 1.3.8.1, 1.3.8.7, 1.3.99.-, 1.3.99.2, 1.3.99.3
   H(+) + crotonoyl-CoA(4-) + FADH2 ⇌ H(+) + butanoyl-CoA + FAD  (intracellular)
   Genes: Cycma_3937

2. Butanoyl-CoA:(acceptor) 2,3-oxidoreductase, EC 1.3.1.44, 1.3.8.1, 1.3.99.2
   H(+) + NADH(2-) + crotonoyl-CoA(4-) ⇌ butanoyl-CoA + NAD(+)  (intracellular)
   Genes: Cycma_3937

3. Butanoyl-CoA:acetate CoA-transferase, EC 2.8.3.8
   acetyl-CoA(4-) + butyrate ⇌ butanoyl-CoA + acetate  (intracellular)
   Genes: MetaCyc_GHDK_3061_MONOMER

4. butanal:NADP+ oxidoreductase (CoA-acylating), EC 1.2.1.10, 1.2.1.57
   H(+) + butanoyl-CoA + NADPH ⇌ butanal + CoA + NADP(+)  (intracellular)

5. R03545, EC 1.1.1.-
   H(+) + butanal + NADPH ⇌ butan-1-ol + NADP(+)  (intracellular)

6. R03544, EC 1.1.1.-
   H(+) + NADH(2-) + butanal ⇌ butan-1-ol + NAD(+)  (intracellular)

7. (S)-3-Hydroxybutanoyl-CoA:NAD+ oxidoreductase, EC 1.1.1.157, 1.1.1.211, 1.1.1.35
   H(+) + NADH(2-) + acetoacetyl-CoA(4-) ⇌ (S)-3-hydroxybutanoyl-CoA(4-) + NAD(+)  (intracellular)
   Genes: Cycma_1806 or Cycma_0132 or Cycma_4052

8. (S)-3-Hydroxybutanoyl-CoA:NADP+ oxidoreductase, EC 1.1.1.157, 1.1.1.35
   H(+) + acetoacetyl-CoA(4-) + NADPH ⇌ (S)-3-hydroxybutanoyl-CoA(4-) + NADP(+)  (intracellular)
   Genes: Cycma_0132 or Cycma_4052 or Cycma_1806

9. (S)-3-Hydroxybutanoyl-CoA hydro-lyase, EC 4.2.1.-, 4.2.1.116, 4.2.1.17, 4.2.1.55
   H2O + crotonoyl-CoA(4-) ⇌ (S)-3-hydroxybutanoyl-CoA(4-)  (intracellular)
   Genes: Cycma_0446 or MetaCyc_GHDK_452_MONOMER

10. succinyl-CoA:acetoacetate CoA-transferase, EC 2.8.3.5
   acetoacetate + succinyl-CoA(5-) ⇌ acetoacetyl-CoA(4-) + succinate(2-)  (intracellular)
   Genes: Cycma_4872 or Cycma_4873

11. Acetyl-CoA:acetyl-CoA C-acetyltransferase, EC 2.3.1.16, 2.3.1.9
   CoA + acetoacetyl-CoA(4-) ⇌ 2 acetyl-CoA(4-)  (intracellular)
   Genes: Cycma_2693

12. Acetyl-CoA:formate C-acetyltransferase, EC 1.97.1.4, 2.3.1.54
   CoA + pyruvate ⇌ acetyl-CoA(4-) + formate  (intracellular)
   Genes: Cycma_0429 or Cycma_0702 or Cycma_2340 or Cycma_2502 or Cycma_3205

13. pyruvate:ferredoxin 2-oxidoreductase (CoA-acetylating), EC 1.2.7.-, 1.2.7.1
   H(+) + CO(2) + reduced ferredoxin + acetyl-CoA(4-) ⇌ CoA + oxidized ferredoxin + pyruvate  (intracellular)
   Genes: Cycma_0429 or Cycma_0702 or Cycma_2340 or Cycma_2502 or Cycma_3205 or Cycma_4552 or MetaCyc_GHDK_4597_MONOMER

14. pyruvate:pyruvate acetaldehydetransferase (decarboxylating), EC 2.2.1.6, 4.1.3.18
   H(+) + 2 pyruvate ⇌ CO(2) + 2-acetyllactate  (intracellular)
   Genes: Cycma_2376 or Cycma_2377 or Cycma_4854 or MetaCyc_GHDK_2401_MONOMER

15. L-glutamate 1-carboxy-lyase (4-aminobutanoate-forming), EC 4.1.1.15, 4.1.1.19
   H(+) + L-glutamate ⇌ CO(2) + 4-aminobutanoate  (intracellular)
   Genes: MetaCyc_GHDK_1318_MONOMER

16. Succinate:ubiquinone oxidoreductase, EC 1.3.5.1
   succinate(2-) + Ubiquinone ⇌ Ubiquinol + fumarate(2-)  (intracellular)
   Genes: Cycma_0903 or Cycma_0904 or Cycma_0905 or Cycma_2718 or Cycma_2719

17. (3R)-3-Hydroxybutanoyl-CoA hydro-lyase, EC 1.1.1.36, 4.2.1.55
   H2O + crotonoyl-CoA(4-) ⇌ (R)-3-hydroxybutanoyl-CoA(4-)  (intracellular)
   Genes: Cycma_0446

Genes: Cycma_1806, Cycma_0132, Cycma_4052, Cycma_3937, Cycma_2693, Cycma_4872, Cycma_4873, Cycma_2376, Cycma_2377, Cycma_4854, MetaCyc_GHDK_2401_MONOMER, Cycma_0446, Cycma_0429, Cycma_0702, Cycma_2340, Cycma_2502, Cycma_3205, Cycma_4552, MetaCyc_GHDK_4597_MONOMER, Cycma_0903, Cycma_0904, Cycma_0905, Cycma_2718, Cycma_2719, MetaCyc_GHDK_452_MONOMER, MetaCyc_GHDK_3061_MONOMER, MetaCyc_GHDK_1318_MONOMER

Subsystem: Butanoate metabolism